AGORA2 Staphylococcus epidermidis NIH04008: Fructose and mannose metabolism
Organism: Staphylococcus epidermidis NIH04008
13 reactions and 24 genes.

- ATP + Erythritol <-> ADP + D-Erythritol 4-phosphate in the cytosol. ATP:erythritol 4-phosphotransferase, encoded by glpK or HMPREF9972_RS01180.
- D-Fructose 1-phosphate <-> Dihydroxyacetone phosphate + D-Glyceraldehyde in the cytosol. D-Fructose 1-Phosphate D-Glyceraldehyde-3-Phosphate-Lyase (EC 4.1.2.13), encoded by HMPREF9972_RS11440.
- ATP + D-Glyceraldehyde -> ADP + Glyceraldehyde 3-phosphate + H+ in the cytosol. Triokinase (EC 2.7.1.28), encoded by HMPREF9972_RS02400 or HMPREF9972_RS04680 or WP_002456129.1 or WP_002504594.1.
- ATP + L-fucose -> ADP + L-Fucose 1-phosphate + H+ in the cytosol. Fucokinase (EC 2.7.1.52), encoded by WP_002484534.1 or HMPREF9972_RS01060.
- ATP + D-Mannose -> ADP + H+ + D-Mannose 6-phosphate in the cytosol. Hexokinase (D-Mannose:ATP) (EC 2.7.1.1, 2.7.1.7), no gene assigned.
- D-Mannose 6-phosphate <-> D-Fructose 6-phosphate in the cytosol. Mannose-6-Phosphate Isomerase (EC 5.3.1.8), encoded by (WP_001829908.1 or HMPREF9972_RS06140) or (manA or HMPREF9972_RS11535).
- ADP + D-Fructose 6-phosphate <-> AMP + D-Fructose 1,6-bisphosphate + H+ in the cytosol. ADP:D-fructose-6-phosphate 1-phosphotransferase, encoded by WP_001832325.1 or HMPREF9972_RS03785.
- D-Fructose 6-phosphate + ITP(3-) <-> D-Fructose 1,6-bisphosphate + H+ + IDP(3-) in the cytosol. ITP:D-fructose-6-phosphate 1-phosphotransferase, encoded by WP_002484554.1 or HMPREF9972_RS06375 or HMPREF9972_RS06380.
- D-Fructose 6-phosphate + UTP -> D-Fructose 1,6-bisphosphate + H+ + UDP in the cytosol. UTP:D-Fructose-6-Phosphate 1-Phosphotransferase, encoded by HMPREF9972_RS06375 or HMPREF9972_RS06380 or WP_002484554.1.
- H2O + NAD+ + Salicylaldehyde <-> 2 H+ + NADH + Salicylic acid, o-Hydroxybenzoic acid in the cytosol. salicylaldehyde:NAD+ oxidoreductase, encoded by EQW00_RS07295 or HMPREF9972_RS07325.
- D-glucose <-> D-Fructose in the cytosol. xylose isomerase (EC 5.3.1.5), encoded by HMPREF9972_RS12075 or EQW00_RS09345.
- ATP + D-Fructose -> ADP + D-Fructose 6-phosphate + H+ in the cytosol. Hexokinase (D-Fructose:ATP) (EC 2.7.1.1, 2.7.1.4), encoded by WP_002469008.1 or HMPREF9972_RS01345.
- D-Tagatose 6-phosphate + UTP <-> H+ + D-Tagatose 1,6-biphosphate + UDP in the cytosol. UTP:D-Tagatose 6-phosphate 1-phosphotransferase, encoded by WP_002484554.1 or HMPREF9972_RS06375 or HMPREF9972_RS06380.

Genes: WP_001832325.1, HMPREF9972_RS03785, glpK, HMPREF9972_RS01180, HMPREF9972_RS11440, WP_002484534.1, HMPREF9972_RS01060, WP_002469008.1, HMPREF9972_RS01345, WP_002484554.1, HMPREF9972_RS06375, HMPREF9972_RS06380, WP_001829908.1, HMPREF9972_RS06140, manA, HMPREF9972_RS11535, EQW00_RS07295, HMPREF9972_RS07325, HMPREF9972_RS02400, HMPREF9972_RS04680, WP_002456129.1, WP_002504594.1, HMPREF9972_RS12075, EQW00_RS09345